Atrazine degradation in Lactiplantibacillus plantarum
Subsystem of Lactobacillus plantarum strain Nizo2256 (Tjmoutinho/Lactobacillus), a genome-scale metabolic model of Lactiplantibacillus plantarum. It holds 4 reactions and 3 genes.
The model file names no subsystems; reactions are grouped by the subsystem or pathway that their identifiers have in BiGG, VMH, KEGG or MetaCyc, so a group may be only a fragment of its pathway.

- H2O + H+ + Cyromazine <-> NH3 + N-Cyclopropylammeline in the cytosol. rxn04779 (EC 3.5.4.-), encoded by 1590_._227_._peg_._1779.
- H2O + H+ + N-Cyclopropylammeline <-> NH3 + N-Cyclopropylammelide in the cytosol. rxn04780 (EC 3.5.4.-), encoded by 1590_._227_._peg_._1779.
- H2O + H+ + N-Cyclopropylammelide <-> Cyanuric acid + Cyclopropylamine in the cytosol. rxn04781 (EC 3.5.4.-), encoded by 1590_._227_._peg_._1779.
- H2O + Biuret <-> NH3 + Allophanate in the cytosol. biuret amidohydrolase (EC 3.5.1.84), encoded by 1590_._227_._peg_._1860 or 1590_._227_._peg_._546.

Genes: 1590_._227_._peg_._1779, 1590_._227_._peg_._1860, 1590_._227_._peg_._546